thiamine salvage IV (yeast) in Streptococcus sp. M143
Subsystem of Generated by homology with MetaCyc database (JunGeng/Microbiota-D3), a genome-scale metabolic model of Streptococcus sp. M143. It holds 6 reactions and 5 genes.

1. thiamin amidohydrolase;thiaminase II (THIAMINASE-RXN), EC 3.5.99.2
   thiamine + H2O -> 4-amino-2-methyl-5-pyrimidinemethanol + H+ + 5-(2-hydroxyethyl)-4-methylthiazole  (system)
   Genes: WP_000397194.1

2. HMP kinase;4-amino-2-methyl-5-hydroxymethylpyrimidine kinase;hydroxymethylpyrimidine (HMP) kinase (OHMETPYRKIN-RXN), EC 2.7.1.49
   ATP + 4-amino-2-methyl-5-pyrimidinemethanol -> ADP + 4-amino-2-methyl-5-(phosphooxymethyl)pyrimidine + H+  (system)
   Genes: WP_000794795.1 or WP_001078205.1

3. 4-amino-2-methyl-5-phosphomethylpyrimidine kinase;HMP-P kinase;4-amino-2-methyl-5-hydroxymethylpyrimidine phosphate kinase;hydroxymethylpyrimidine phosphate (HMP-P) kinase (PYRIMSYN3-RXN), EC 2.7.4.7
   4-amino-2-methyl-5-(phosphooxymethyl)pyrimidine + ATP -> ADP + 4-amino-2-methyl-5-(diphosphooxymethyl)pyrimidine  (system)
   Genes: WP_000794795.1 or WP_001078205.1

4. TMP diphosphorylase;thiamine-phosphate diphosphorylase;thiamine monophosphate pyrophosphorylase;thiamine phosphate synthase (THI-P-SYN-RXN), EC 2.5.1.3
   4-amino-2-methyl-5-(diphosphooxymethyl)pyrimidine + H+ + 4-methyl-5-(2-phosphooxyethyl)thiazole -> diphosphate + thiamine phosphate  (system)
   Genes: WP_000794795.1 or WP_001078205.1

5. hydroxyethylthiazole kinase (THIAZOLSYN3-RXN), EC 2.7.1.50
   ATP + 5-(2-hydroxyethyl)-4-methylthiazole -> ADP + H+ + 4-methyl-5-(2-phosphooxyethyl)thiazole  (system)
   Genes: WP_009013895.1

6. thiamine pyrophosphokinase (THIAMIN-PYROPHOSPHOKINASE-RXN), EC 2.7.6.2
   ATP + thiamine -> AMP + H+ + thiamine diphosphate  (system)
   Genes: WP_001001248.1

Genes: WP_000794795.1, WP_001078205.1, WP_009013895.1, WP_000397194.1, WP_001001248.1